A KEGG organism pathway
Organism: Myroides sp. A21 (Prokaryotes > Bacteria > Bacteroidota > Myroides) (part 5 of 6)
Projected from a reference pathway through KEGG orthologs, so not all of it need apply to this organism.

Further reactions:
2-Oxoadipate <=> Glutaryl-CoA. 2-Oxoadipate + CoA + NAD+ <=> Glutaryl-CoA + CO2 + NADH + H+ (R01933, EC 1.2.1.-). Catalysed by dihydrolipoyl dehydrogenase: lpdC, MYRA21_2968; 2-oxoglutarate dehydrogenase E2 component (dihydrolipoamide succinyltransferase): MYRA21_0528, sucB.
Malonyl-[acyl-carrier protein] + Hexadecanoyl-[acp] <=> 3-Oxostearoyl-[acp]. Hexadecanoyl-[acp] + Malonyl-[acyl-carrier protein] <=> 3-Oxostearoyl-[acp] + Acyl-carrier protein + CO2 (R07762, EC 2.3.1.179, 2.3.1.41). Catalysed by 3-oxoacyl-[acyl-carrier-protein] synthase I: MYRA21_1183; 3-oxoacyl-[acyl-carrier-protein] synthase II: fabF, MYRA21_1167, MYRA21_1168.
3-Oxostearoyl-[acp] <=> (3R)-3-Hydroxyoctadecanoyl-[acyl-carrier protein]. 3-Oxostearoyl-[acp] + NADPH + H+ <=> (3R)-3-Hydroxyoctadecanoyl-[acyl-carrier protein] + NADP+ (R07763, EC 1.1.1.100). Catalysed by 3-oxoacyl-[acyl-carrier protein] reductase: MYRA21_1184, MYRA21_3176.
(3R)-3-Hydroxyoctadecanoyl-[acyl-carrier protein] <=> (2E)-Octadecenoyl-[acp]. (3R)-3-Hydroxyoctadecanoyl-[acyl-carrier protein] <=> (2E)-Octadecenoyl-[acp] + H2O (R07764, EC 2.3.1.-, 4.2.1.-). Catalysed by 3-hydroxyacyl-[acyl-carrier-protein] dehydratase: MYRA21_1161.
(2E)-Octadecenoyl-[acp] <=> Octadecanoyl-[acyl-carrier protein]. (2E)-Octadecenoyl-[acp] + NADH + H+ <=> Octadecanoyl-[acyl-carrier protein] + NAD+ (R07765, EC 1.3.1.9). Catalysed by enoyl-[acyl-carrier protein] reductase II: MYRA21_3111.
Retinol <=> Retinal. Retinol + NAD+ <=> Retinal + NADH + H+ (R02124, EC 1.1.1.1). Catalysed by alcohol dehydrogenase, propanol-preferring: adh (MYRA21_3454).
CoA <=> Acyl-carrier protein. CoA + Apo-[acyl-carrier protein] <=> Adenosine 3',5'-bisphosphate + Acyl-carrier protein (R01625, EC 2.7.8.-). Catalysed by 4'-phosphopantetheinyl transferase: MYRA21_0868.
Acyl-carrier protein <=> Pantetheine 4'-phosphate. Acyl-carrier protein + H2O <=> Pantetheine 4'-phosphate + Apo-[acyl-carrier protein] (R01623, EC 3.1.4.14). Catalysed by acyl carrier protein phosphodiesterase: MYRA21_3688.
Hexadecanoyl-[acp] <=> Hexadecenoyl-[acyl-carrier protein]. Hexadecanoyl-[acp] + 2 Reduced ferredoxin + Oxygen + 2 H+ <=> Hexadecenoyl-[acyl-carrier protein] + 2 Oxidized ferredoxin + 2 H2O (R08161, EC 1.14.19.2). Catalysed by acyl-[acyl-carrier protein] desaturase: desA (MYRA21_1005).
Acetoacetyl-CoA <=> Acetoacetate. Succinyl-CoA + Acetoacetate <=> Succinate + Acetoacetyl-CoA (R00410, EC 2.8.3.5). Catalysed by 3-oxoacid CoA-transferase subunit A: scoA (MYRA21_1269); 3-oxoacid CoA-transferase subunit B: scoB (MYRA21_1270).
Acetoacetyl-CoA <=> (S)-3-Hydroxybutanoyl-CoA. (S)-3-Hydroxybutanoyl-CoA + NADP+ <=> Acetoacetyl-CoA + NADPH + H+ (R01976, EC 1.1.1.157). Catalysed by 3-hydroxybutyryl-CoA dehydrogenase: MYRA21_3217.
Propanoyl-CoA <=> 2-Methylacetoacetyl-CoA. Propanoyl-CoA + Acetyl-CoA <=> CoA + 2-Methylacetoacetyl-CoA (R00927, EC 2.3.1.16). Catalysed by acetyl-CoA acyltransferase: fadA.
Fumarate <=> L-Aspartate. L-Aspartate <=> Fumarate + Ammonia (R00490, EC 4.3.1.1). Catalysed by aspartate ammonia-lyase: aspA (MYRA21_0973).
L-Glutamate <=> L-Glutamine. L-Glutamine + H2O <=> L-Glutamate + Ammonia (R00256, EC 3.5.1.2, 6.3.5.5). Catalysed by glutaminase: glsA (MYRA21_0251); carbamoyl-phosphate synthase large subunit: carB; carbamoyl-phosphate synthase small subunit: carA.
2-Oxoglutaramate <=> 2-Oxoglutarate. 2-Oxoglutaramate + H2O <=> 2-Oxoglutarate + Ammonia (R00269, EC 3.5.1.3). Catalysed by omega-amidase: MYRA21_0978.
L-Glutamate <=> D-Glutamate (R00260, EC 5.1.1.3). Catalysed by glutamate racemase: murI (MYRA21_1753).
L-Glutamate <=> (S)-1-Pyrroline-5-carboxylate. (S)-1-Pyrroline-5-carboxylate + NAD+ + 2 H2O <=> L-Glutamate + NADH + H+ (R00707, EC 1.2.1.88). Catalysed by 1-pyrroline-5-carboxylate dehydrogenase: rocA.
(4R)-4-Hydroxy-2-oxoglutarate <=> L-erythro-4-Hydroxyglutamate. L-erythro-4-Hydroxyglutamate + 2-Oxoglutarate <=> (4R)-4-Hydroxy-2-oxoglutarate + L-Glutamate (R05052, EC 2.6.1.1). Catalysed by aspartate aminotransferase: MYRA21_1605, aspC.
L-erythro-4-Hydroxyglutamate <=> L-1-Pyrroline-3-hydroxy-5-carboxylate. L-1-Pyrroline-3-hydroxy-5-carboxylate + NAD+ + 2 H2O <=> L-erythro-4-Hydroxyglutamate + NADH + H+ (R04444, EC 1.2.1.88). Catalysed by 1-pyrroline-5-carboxylate dehydrogenase: rocA.
L-erythro-4-Hydroxyglutamate <=> L-1-Pyrroline-3-hydroxy-5-carboxylate. L-1-Pyrroline-3-hydroxy-5-carboxylate + NADP+ + 2 H2O <=> L-erythro-4-Hydroxyglutamate + NADPH + H+ (R04445, EC 1.2.1.88). Catalysed by 1-pyrroline-5-carboxylate dehydrogenase: rocA.
L-erythro-4-Hydroxyglutamate <=> L-4-Hydroxyglutamate semialdehyde. L-erythro-4-Hydroxyglutamate + NADH + H+ <=> L-4-Hydroxyglutamate semialdehyde + NAD+ + H2O (R05051, EC 1.2.1.88). Catalysed by 1-pyrroline-5-carboxylate dehydrogenase: rocA.
Pyridoxine <=> Pyridoxine phosphate. ATP + Pyridoxine <=> ADP + Pyridoxine phosphate (R01909, EC 2.7.1.35). Catalysed by pyridoxine kinase: pdxK (MYRA21_2316).
Glycine <=> L-2-Amino-3-oxobutanoic acid. Acetyl-CoA + Glycine <=> CoA + L-2-Amino-3-oxobutanoic acid (R00371, EC 2.3.1.29). Catalysed by glycine C-acetyltransferase: MYRA21_2440.
Glycine <=> L-Threonine. L-Threonine <=> Glycine + Acetaldehyde (R00751, EC 4.1.2.48). Catalysed by threonine aldolase: ltaA (MYRA21_0005), ltaE (MYRA21_2962).
L-Aspartate <=> D-Aspartate (R00491, EC 5.1.1.13). Catalysed by aspartate racemase: MYRA21_0013.
Acetate <=> Acetyl adenylate. ATP + Acetate <=> Diphosphate + Acetyl adenylate (R00316, EC 6.2.1.1). Catalysed by acetyl-CoA synthetase: acs.
Acetyl adenylate <=> Acetyl-CoA. Acetyl adenylate + CoA <=> AMP + Acetyl-CoA (R00236, EC 6.2.1.1). Catalysed by acetyl-CoA synthetase: acs.
Acetaldehyde <=> Acetate. Acetaldehyde + NAD+ + H2O <=> Acetate + NADH + H+ (R00710, EC 1.2.1.3). Catalysed by aldehyde dehydrogenase (NAD+): MYRA21_2661.
alpha-D-Ribose 1,2-cyclic phosphate 5-phosphate <=> D-Ribose 1,5-bisphosphate. alpha-D-Ribose 1,2-cyclic phosphate 5-phosphate + H2O <=> D-Ribose 1,5-bisphosphate (R10205, EC 3.1.4.55). Catalysed by phosphoribosyl 1,2-cyclic phosphate phosphodiesterase: MYRA21_2716.
Pyruvate <=> Acetyl-CoA. Pyruvate + CoA + NAD+ <=> Acetyl-CoA + CO2 + NADH + H+ (R00209, EC 1.2.1.104). Catalysed by pyruvate dehydrogenase E1 component subunit alpha: MYRA21_0679; pyruvate dehydrogenase E1 component subunit beta: MYRA21_1848; dihydrolipoyl dehydrogenase: lpdC, MYRA21_2968; pyruvate dehydrogenase E2 component (dihydrolipoyllysine-residue acetyltransferase): MYRA21_0678.
Pyruvate <=> (R)-Lactate. (R)-Lactate + Acceptor <=> Pyruvate + Reduced acceptor (R00297, EC 1.1.99.6). Catalysed by D-lactate dehydrogenase: MYRA21_3701.
Pyruvate <=> (R)-Lactate. (R)-Lactate + NAD+ <=> Pyruvate + NADH + H+ (R00704, EC 1.1.1.28). Catalysed by D-lactate dehydrogenase: ldhA (MYRA21_1649).
Pyruvate <=> L-Cysteine. L-Cysteine + H2O <=> Hydrogen sulfide + Pyruvate + Ammonia (R00782, EC 4.4.1.1). Catalysed by cystathionine gamma-lyase / homocysteine desulfhydrase: mccB.
L-Cystine <=> Thiocysteine. L-Cystine + H2O <=> Pyruvate + Ammonia + Thiocysteine (R02408, EC 4.4.1.1). Catalysed by cystathionine gamma-lyase / homocysteine desulfhydrase: mccB.
L-Cysteate <=> 3-Sulfopyruvate. L-Cysteate + 2-Oxoglutarate <=> 3-Sulfopyruvate + L-Glutamate (R02433, EC 2.6.1.1). Catalysed by aspartate aminotransferase: MYRA21_1605, aspC.
D-Alanine <=> D-Alanyl-D-alanine. ATP + 2 D-Alanine <=> ADP + Orthophosphate + D-Alanyl-D-alanine (R01150, EC 6.3.2.4). Catalysed by D-alanine-D-alanine ligase: ddlB (MYRA21_1974).
Pyruvate <=> Mercaptopyruvate. Mercaptopyruvate + Thioredoxin <=> Hydrogen sulfide + Pyruvate + Thioredoxin disulfide (R03105, EC 2.8.1.2). Catalysed by thiosulfate/3-mercaptopyruvate sulfurtransferase: MYRA21_2301.
3-Sulfinylpyruvate <=> 3-Sulfino-L-alanine. 3-Sulfino-L-alanine + 2-Oxoglutarate <=> 3-Sulfinylpyruvate + L-Glutamate (R02619, EC 2.6.1.1). Catalysed by aspartate aminotransferase: MYRA21_1605, aspC.
L-Cysteine + [Enzyme]-cysteine <=> [Enzyme]-S-sulfanylcysteine. [Enzyme]-cysteine + L-Cysteine <=> [Enzyme]-S-sulfanylcysteine + L-Alanine (R07460, EC 2.8.1.7). Catalysed by cysteine desulfurase: MYRA21_2698.
Mercaptopyruvate <=> L-Cysteine. L-Cysteine + 2-Oxoglutarate <=> Mercaptopyruvate + Glutamate (R00896, EC 2.6.1.1). Catalysed by aspartate aminotransferase: MYRA21_1605, aspC.
Methylglyoxal <=> Hydroxyacetone. Methylglyoxal + NADPH + H+ <=> Hydroxyacetone + NADP+ (R02528, EC 1.1.1.-). Catalysed by NADP-dependent alcohol dehydrogenase: MYRA21_1245.
Phosphoenolpyruvate <=> Pyruvate. Nucleoside triphosphate + Pyruvate <=> NDP + Phosphoenolpyruvate (R02320, EC 2.7.1.40). Catalysed by pyruvate kinase: pyk.
2-Oxoglutarate <=> Succinyl-CoA. 2-Oxoglutarate + CoA + NAD+ <=> Succinyl-CoA + CO2 + NADH + H+ (R08549, EC 1.2.1.105). Catalysed by 2-oxoglutarate dehydrogenase E1 component: sucA; dihydrolipoyl dehydrogenase: lpdC, MYRA21_2968; 2-oxoglutarate dehydrogenase E2 component (dihydrolipoamide succinyltransferase): MYRA21_0528, sucB.
D-Glutamate <=> D-Glutamine. D-Glutamine + H2O <=> D-Glutamate + Ammonia (R01579, EC 3.5.1.2). Catalysed by glutaminase: glsA.
2-Hydroxy-2,4-pentadienoate <=> 2-Hydroxy-6-oxonona-2,4-diene-1,9-dioate. 2-Hydroxy-2,4-pentadienoate + Succinate <=> 2-Hydroxy-6-oxonona-2,4-diene-1,9-dioate + H2O (R02603, EC 3.7.1.14). Catalysed by 2-hydroxy-6-oxonona-2,4-dienedioate hydrolase: MYRA21_0798.
(S)-3-Hydroxyisobutyrate <=> (S)-Methylmalonate semialdehyde. (S)-3-Hydroxyisobutyrate + NAD+ <=> (S)-Methylmalonate semialdehyde + NADH + H+ (R05066, EC 1.1.1.31). Catalysed by 3-hydroxyisobutyrate dehydrogenase: mmsB (MYRA21_0181).
(S)-Methylmalonate semialdehyde <=> Methylmalonate. (S)-Methylmalonate semialdehyde + NAD+ + H2O <=> Methylmalonate + NADH + H+ (R03869, EC 1.2.1.3). Catalysed by aldehyde dehydrogenase (NAD+): MYRA21_2661.
Phenylpyruvate <=> 2-Hydroxyphenylacetate. Phenylpyruvate + Oxygen <=> 2-Hydroxyphenylacetate + CO2 (R01372, EC 1.13.11.27). Catalysed by 4-hydroxyphenylpyruvate dioxygenase: hpd.
L-Phenylalanine <=> L-Tyrosine. Tetrahydrobiopterin + L-Phenylalanine + Oxygen <=> Dihydrobiopterin + L-Tyrosine + H2O (R01795, EC 1.14.16.1). Catalysed by phenylalanine-4-hydroxylase: phhA (MYRA21_0731).
Itaconate <=> Itaconyl-CoA. ATP + Itaconate + CoA <=> ADP + Orthophosphate + Itaconyl-CoA (R02404, EC 6.2.1.5). Catalysed by succinyl-CoA synthetase alpha subunit: sucD; succinyl-CoA synthetase beta subunit: sucC.
Glycerone phosphate <=> Methylglyoxal. Glycerone phosphate <=> Methylglyoxal + Orthophosphate (R01016, EC 4.2.3.3). Catalysed by methylglyoxal synthase: mgsA (MYRA21_2571).
GTP <=> Guanosine 3'-diphosphate 5'-triphosphate. ATP + GTP <=> AMP + Guanosine 3'-diphosphate 5'-triphosphate (R00429, EC 2.7.6.5). Catalysed by GTP diphosphokinase / guanosine-3',5'-bis(diphosphate) 3'-diphosphatase: relA (MYRA21_2387).
Guanosine 3'-diphosphate 5'-triphosphate <=> Guanosine 3',5'-bis(diphosphate). Guanosine 3'-diphosphate 5'-triphosphate + H2O <=> Guanosine 3',5'-bis(diphosphate) + Orthophosphate (R03409, EC 3.6.1.11, 3.6.1.40). Catalysed by exopolyphosphatase / guanosine-5'-triphosphate,3'-diphosphate pyrophosphatase: gppA (MYRA21_3150).
Guanosine 3',5'-bis(diphosphate) <=> GDP. Guanosine 3',5'-bis(diphosphate) + H2O <=> GDP + Diphosphate (R00336, EC 3.1.7.2). Catalysed by GTP diphosphokinase / guanosine-3',5'-bis(diphosphate) 3'-diphosphatase: relA.
GDP <=> GTP. GTP + Pyruvate <=> GDP + Phosphoenolpyruvate (R00430, EC 2.7.1.40). Catalysed by pyruvate kinase: pyk.
Guanine <=> GMP. GMP + Diphosphate <=> Guanine + 5-Phospho-alpha-D-ribose 1-diphosphate (R01229, EC 2.4.2.22, 2.4.2.8). Catalysed by hypoxanthine phosphoribosyltransferase: hpt (MYRA21_0625); xanthine phosphoribosyltransferase: xpt (MYRA21_0563).
Xanthine <=> Xanthosine 5'-phosphate. Xanthosine 5'-phosphate + Diphosphate <=> Xanthine + 5-Phospho-alpha-D-ribose 1-diphosphate (R02142, EC 2.4.2.22, 2.4.2.8). Catalysed by hypoxanthine phosphoribosyltransferase: hpt; xanthine phosphoribosyltransferase: xpt.
Xanthosine 5'-phosphate <=> Xanthosine. Xanthosine 5'-phosphate + H2O <=> Xanthosine + Orthophosphate (R02719, EC 3.1.3.5). Catalysed by 5'/3'-nucleotidase: surE.
Xanthosine <=> Xanthine. Xanthosine + Orthophosphate <=> Xanthine + alpha-D-Ribose 1-phosphate (R02297, EC 2.4.2.1). Catalysed by purine-nucleoside phosphorylase: punA.
dGTP <=> dGMP. dGTP + H2O <=> dGMP + Diphosphate (R01855, EC 3.6.1.-). Catalysed by XTP/dITP diphosphohydrolase: MYRA21_2724.
dGTP <=> Deoxyguanosine. dGTP + H2O <=> Deoxyguanosine + Triphosphate (R01856, EC 3.1.5.1). Catalysed by dGTPase: dgt (MYRA21_1670).
Deoxyguanosine <=> dGMP. dGMP + H2O <=> Deoxyguanosine + Orthophosphate (R01968, EC 3.1.3.5). Catalysed by 5'/3'-nucleotidase: surE.
Deoxyguanosine <=> Guanine. Deoxyguanosine + Orthophosphate <=> Guanine + 2-Deoxy-D-ribose 1-phosphate (R01969, EC 2.4.2.1). Catalysed by purine-nucleoside phosphorylase: punA.
Dihydrofolate <=> Folate. Dihydrofolate + NAD+ <=> Folate + NADH + H+ (R02235, EC 1.5.1.3). Catalysed by dihydrofolate reductase: dfrA.
Folate <=> Tetrahydrofolate. Tetrahydrofolate + 2 NAD+ <=> Folate + 2 NADH + 2 H+ (R00937, EC 1.5.1.3). Catalysed by dihydrofolate reductase: dfrA.
Folinic acid <=> 5,10-Methenyltetrahydrofolate. ATP + Folinic acid + H+ <=> ADP + Orthophosphate + 5,10-Methenyltetrahydrofolate (R02301, EC 6.3.3.2). Catalysed by 5-formyltetrahydrofolate cyclo-ligase: MYRA21_1329.
Tetrahydrofolate <=> 10-Formyltetrahydrofolate. L-Methionyl-tRNA + 10-Formyltetrahydrofolate <=> Tetrahydrofolate + N-Formylmethionyl-tRNA (R03940, EC 2.1.2.9). Catalysed by methionyl-tRNA formyltransferase: fmt (MYRA21_2059).
Tetrahydrofolate <=> 5,10-Methenyltetrahydrofolate. 5'-Phosphoribosylglycinamide + 5,10-Methenyltetrahydrofolate + H2O <=> 5'-Phosphoribosyl-N-formylglycinamide + Tetrahydrofolate (R04326, EC 2.1.2.2). Catalysed by phosphoribosylglycinamide formyltransferase 1: purN.
Folate <=> Tetrahydrofolate. Tetrahydrofolate + 2 NADP+ <=> Folate + 2 NADPH + 2 H+ (R00940, EC 1.5.1.3). Catalysed by dihydrofolate reductase: dfrA.
Dihydrofolate <=> Folate. Dihydrofolate + NADP+ <=> Folate + NADPH + H+ (R02236, EC 1.5.1.3). Catalysed by dihydrofolate reductase: dfrA.
L-Methionine <=> Methanethiol. O-Acetyl-L-homoserine + Methanethiol <=> L-Methionine + Acetate (R00651, EC 2.5.1.49). Catalysed by O-acetylhomoserine (thiol)-lyase: MYRA21_1479.
Thiosulfate <=> Sulfite. Thiosulfate + Cyanide ion <=> Sulfite + Thiocyanate (R01931, EC 2.8.1.1). Catalysed by thiosulfate/3-mercaptopyruvate sulfurtransferase: MYRA21_2301; thiosulfate sulfurtransferase: MYRA21_3758.
Adenosine <=> Adenine. Adenosine + Orthophosphate <=> Adenine + alpha-D-Ribose 1-phosphate (R01561, EC 2.4.2.1). Catalysed by purine-nucleoside phosphorylase: punA.
AMP <=> Adenine. AMP + Diphosphate <=> Adenine + 5-Phospho-alpha-D-ribose 1-diphosphate (R00190, EC 2.4.2.7). Catalysed by adenine phosphoribosyltransferase: apt (MYRA21_1103).
dATP <=> dADP. dATP + Pyruvate <=> dADP + Phosphoenolpyruvate (R01138, EC 2.7.1.40). Catalysed by pyruvate kinase: pyk.
dADP <=> dAMP. ATP + dAMP <=> ADP + dADP (R01547, EC 2.7.4.3). Catalysed by adenylate kinase: adk.
dAMP <=> Deoxyadenosine. dAMP + H2O <=> Deoxyadenosine + Orthophosphate (R02088, EC 3.1.3.5). Catalysed by 5'/3'-nucleotidase: surE.
Deoxyadenosine <=> Adenine. Deoxyadenosine + Orthophosphate <=> Adenine + 2-Deoxy-D-ribose 1-phosphate (R02557, EC 2.4.2.1). Catalysed by purine-nucleoside phosphorylase: punA.
dAMP <=> Deoxyadenosine. ATP + Deoxyadenosine <=> ADP + dAMP (R02089, EC 2.7.1.76). Catalysed by deoxyadenosine/deoxycytidine kinase: dck (MYRA21_1858).
L-Methionine <=> L-Methionine S-oxide. L-Methionine + Thioredoxin disulfide + H2O <=> L-Methionine S-oxide + Thioredoxin (R02025, EC 1.8.4.14). Catalysed by L-methionine (R)-S-oxide reductase: MYRA21_0774.
Cob(I)yrinate a,c diamide <=> Adenosyl cobyrinate a,c diamide. Cob(I)yrinate a,c diamide + ATP <=> Adenosyl cobyrinate a,c diamide + Triphosphate (R05220, EC 2.5.1.17). Catalysed by cob(I)alamin adenosyltransferase: MYRA21_1993.
1-(5'-Phosphoribosyl)-5-amino-4-imidazolecarboxamide <=> 5-Amino-4-imidazolecarboxyamide. 1-(5'-Phosphoribosyl)-5-amino-4-imidazolecarboxamide + Diphosphate <=> 5-Amino-4-imidazolecarboxyamide + 5-Phospho-alpha-D-ribose 1-diphosphate (R04378, EC 2.4.2.7). Catalysed by adenine phosphoribosyltransferase: apt.
Hypoxanthine <=> Deoxyinosine. Deoxyinosine + Orthophosphate <=> Hypoxanthine + 2-Deoxy-D-ribose 1-phosphate (R02748, EC 2.4.2.1). Catalysed by purine-nucleoside phosphorylase: punA.
IMP <=> Hypoxanthine. IMP + Diphosphate <=> Hypoxanthine + 5-Phospho-alpha-D-ribose 1-diphosphate (R01132, EC 2.4.2.8). Catalysed by hypoxanthine phosphoribosyltransferase: hpt.
Dimethylallyl diphosphate <=> tRNA containing 6-isopentenyladenosine. Dimethylallyl diphosphate + tRNA adenine <=> Diphosphate + tRNA containing 6-isopentenyladenosine (R01122, EC 2.5.1.75). Catalysed by tRNA dimethylallyltransferase: miaA (MYRA21_3222).
3-Methyl-2-oxobutanoic acid <=> L-Valine. L-Valine + H2O + NAD+ <=> 3-Methyl-2-oxobutanoic acid + Ammonia + NADH + H+ (R01434, EC 1.4.1.9). Catalysed by leucine dehydrogenase: ldh (MYRA21_1691).
3-Methyl-2-oxobutanoic acid <=> [Dihydrolipoyllysine-residue (2-methylpropanoyl)transferase] S-(2-methylpropanoyl)dihydrolipoyllysine. 3-Methyl-2-oxobutanoic acid + Enzyme N6-(lipoyl)lysine <=> [Dihydrolipoyllysine-residue (2-methylpropanoyl)transferase] S-(2-methylpropanoyl)dihydrolipoyllysine + CO2 (R01701, EC 1.2.4.4). Catalysed by 2-oxoisovalerate dehydrogenase E1 component: MYRA21_2436.
2-Oxobutanoate <=> 2-(alpha-Hydroxypropyl)thiamine diphosphate. 2-Oxobutanoate + Thiamin diphosphate <=> 2-(alpha-Hydroxypropyl)thiamine diphosphate + CO2 (R10996, EC 1.2.4.4). Catalysed by 2-oxoisovalerate dehydrogenase E1 component: MYRA21_2436.
2-(alpha-Hydroxypropyl)thiamine diphosphate <=> Enzyme N6-(S-propyldihydrolipoyl)lysine. 2-(alpha-Hydroxypropyl)thiamine diphosphate + Enzyme N6-(lipoyl)lysine <=> Enzyme N6-(S-propyldihydrolipoyl)lysine + Thiamin diphosphate (R10997, EC 1.2.4.4). Catalysed by 2-oxoisovalerate dehydrogenase E1 component: MYRA21_2436.
(S)-3-Methyl-2-oxopentanoic acid <=> L-Isoleucine. L-Isoleucine + NAD+ + H2O <=> (S)-3-Methyl-2-oxopentanoic acid + Ammonia + NADH + H+ (R02196, EC 1.4.1.9). Catalysed by leucine dehydrogenase: ldh.
(S)-3-Methyl-2-oxopentanoic acid <=> [Dihydrolipoyllysine-residue (2-methylpropanoyl)transferase] S-(2-methylbutanoyl)dihydrolipoyllysine. (S)-3-Methyl-2-oxopentanoic acid + Enzyme N6-(lipoyl)lysine <=> [Dihydrolipoyllysine-residue (2-methylpropanoyl)transferase] S-(2-methylbutanoyl)dihydrolipoyllysine + CO2 (R04225, EC 1.2.4.4). Catalysed by 2-oxoisovalerate dehydrogenase E1 component: MYRA21_2436.
D-Fructose 1-phosphate <=> Glycerone phosphate. D-Fructose 1-phosphate <=> Glycerone phosphate + D-Glyceraldehyde (R02568, EC 4.1.2.13). Catalysed by fructose-bisphosphate aldolase, class II: fbaA.
CTP <=> CMP. CTP + H2O <=> CMP + Diphosphate (R00515, EC 3.6.1.-). Catalysed by nucleoside triphosphate pyrophosphatase: MYRA21_2407.
CMP <=> Cytidine. CMP + H2O <=> Cytidine + Orthophosphate (R00511, EC 3.1.3.5). Catalysed by 5'/3'-nucleotidase: surE.
Cytidine <=> Uridine. Cytidine + H2O <=> Uridine + Ammonia (R01878, EC 3.5.4.5). Catalysed by cytidine deaminase: MYRA21_0457, MYRA21_2690.
CMP <=> Cytidine. ATP + Cytidine <=> ADP + CMP (R00513, EC 2.7.1.48). Catalysed by uridine kinase: udk (MYRA21_1957).
CMP <=> Cytidine. UTP + Cytidine <=> UDP + CMP (R00516). Catalysed by uridine kinase: udk.
CMP <=> Cytidine. GTP + Cytidine <=> GDP + CMP (R00517, EC 2.7.1.48). Catalysed by uridine kinase: udk.
CMP <=> Cytidine. dATP + Cytidine <=> dADP + CMP (R01548). Catalysed by uridine kinase: udk.
CMP <=> Cytidine. dGTP + Cytidine <=> dGDP + CMP (R02091). Catalysed by uridine kinase: udk.
CMP <=> Cytidine. dCTP + Cytidine <=> dCDP + CMP (R02371). Catalysed by uridine kinase: udk.
CMP <=> Cytidine. dUTP + Cytidine <=> dUDP + CMP (R02372). Catalysed by uridine kinase: udk.
CDP <=> CMP. ATP + CMP <=> ADP + CDP (R00512, EC 2.7.4.25). Catalysed by CMP/dCMP kinase: cmk (MYRA21_0281).
dUMP <=> dCMP. dCMP + H2O <=> dUMP + Ammonia (R01663, EC 3.5.4.12). Catalysed by dCMP deaminase: MYRA21_1364.
L-Serine <=> Dehydroalanine. L-Serine <=> Dehydroalanine + H2O (R00590, EC 4.3.1.17). Catalysed by L-serine dehydratase: sdaA.
L-Serine <=> L-Cysteine. L-Serine + Hydrogen sulfide <=> L-Cysteine + H2O (R00891, EC 4.2.1.22). Catalysed by cystathionine beta-synthase: cbs.
L-Serine <=> 5,10-Methylenetetrahydromethanopterin. L-Serine + 5,6,7,8-Tetrahydromethanopterin <=> 5,10-Methylenetetrahydromethanopterin + Glycine + H2O (R09099, EC 2.1.2.1). Catalysed by glycine hydroxymethyltransferase: MYRA21_2659, MYRA21_3084.
Chitobiose <=> N-Acetyl-D-glucosamine. Chitobiose + H2O <=> 2 N-Acetyl-D-glucosamine (R00022, EC 3.2.1.52). Catalysed by beta-N-acetylhexosaminidase: MYRA21_2580.
Uroporphyrinogen I <=> Coproporphyrinogen I. Uroporphyrinogen I <=> Coproporphyrinogen I + 4 CO2 (R04972, EC 4.1.1.37). Catalysed by uroporphyrinogen decarboxylase: hemE.
Heme <=> Heme O. Heme + H2O + trans,trans-Farnesyl diphosphate <=> Heme O + Diphosphate (R07411, EC 2.5.1.141). Catalysed by heme o synthase: ctaB (MYRA21_1725).
Heme O <=> Heme A. Heme O + H2O + 2 Acceptor <=> Heme A + 2 Reduced acceptor (R07412, EC 1.17.99.9). Catalysed by heme a synthase: MYRA21_2942.
Hydroxyproline <=> L-1-Pyrroline-3-hydroxy-5-carboxylate. Hydroxyproline + NAD+ <=> L-1-Pyrroline-3-hydroxy-5-carboxylate + NADH + H+ (R03291, EC 1.5.1.2). Catalysed by pyrroline-5-carboxylate reductase: proC.
Hydroxyproline <=> L-1-Pyrroline-3-hydroxy-5-carboxylate. Hydroxyproline + NADP+ <=> L-1-Pyrroline-3-hydroxy-5-carboxylate + NADPH + H+ (R03293, EC 1.5.1.2). Catalysed by pyrroline-5-carboxylate reductase: proC.
alpha-D-Ribose 1-phosphate <=> D-Ribose 5-phosphate (R01057, EC 5.4.2.2). Catalysed by phosphoglucomutase: MYRA21_0246.
UMP <=> UTP. UTP + H2O <=> UMP + Diphosphate (R00662, EC 3.6.1.-). Catalysed by nucleoside triphosphate pyrophosphatase: MYRA21_2407.
UMP <=> Uridine. UMP + H2O <=> Uridine + Orthophosphate (R00963, EC 3.1.3.5). Catalysed by 5'/3'-nucleotidase: surE.
UMP <=> Uracil. UMP + Diphosphate <=> Uracil + 5-Phospho-alpha-D-ribose 1-diphosphate (R00966, EC 2.4.2.9). Catalysed by uracil phosphoribosyltransferase: upp (MYRA21_1106); pyrimidine operon attenuation protein / uracil phosphoribosyltransferase: MYRA21_0318, pyrR (MYRA21_3530).
UMP <=> Uridine. UTP + Uridine <=> UDP + UMP (R00967). Catalysed by uridine kinase: udk.
UMP <=> Uridine. GTP + Uridine <=> GDP + UMP (R00968, EC 2.7.1.48). Catalysed by uridine kinase: udk.
UMP <=> Uridine. ITP + Uridine <=> IDP + UMP (R00970). Catalysed by uridine kinase: udk.
UMP <=> Uridine. dGTP + Uridine <=> dGDP + UMP (R01880). Catalysed by uridine kinase: udk.
UMP <=> Uridine. dTTP + Uridine <=> dTDP + UMP (R02097). Catalysed by uridine kinase: udk.
UMP <=> Uridine. dCTP + Uridine <=> dCDP + UMP (R02327). Catalysed by uridine kinase: udk.
UMP <=> Uridine. dUTP + Uridine <=> dUDP + UMP (R02332). Catalysed by uridine kinase: udk.
Thiamin diphosphate <=> Thiamin monophosphate. Thiamin diphosphate + H2O <=> Thiamin monophosphate + Orthophosphate (R00615, EC 3.6.1.-). Catalysed by ribosome biogenesis GTPase / thiamine phosphate phosphatase: rsgA.
Thiamin diphosphate <=> Thiamin triphosphate. Thiamin diphosphate + ADP <=> Thiamin triphosphate + AMP (R11319, EC 2.7.4.3). Catalysed by adenylate kinase: adk.
1-Phosphatidyl-D-myo-inositol <=> Inositol 1-phosphate. 1-Phosphatidyl-D-myo-inositol + H2O <=> Inositol 1-phosphate + 1,2-Diacyl-sn-glycerol (R03332, EC 3.1.4.3). Catalysed by phospholipase C: plcN (MYRA21_0324).
Menaquinone <=> Menaquinol. Menaquinone + H+ + NADH <=> Menaquinol + NAD+ (R02964, EC 1.6.5.2). Catalysed by NAD(P)H dehydrogenase (quinone): MYRA21_2053, MYRA21_2588; NAD(P)H dehydrogenase (quinone): wrbA (MYRA21_1134).
2-Polyprenyl-6-methoxy-1,4-benzoquinone <=> 2-Polyprenyl-3-methyl-6-methoxy-1,4-benzoquinone. 2-Polyprenyl-6-methoxy-1,4-benzoquinone + S-Adenosyl-L-methionine <=> 2-Polyprenyl-3-methyl-6-methoxy-1,4-benzoquinone + S-Adenosyl-L-homocysteine (R08774). Catalysed by demethylmenaquinone methyltransferase / 2-methoxy-6-polyprenyl-1,4-benzoquinol methylase: ubiE.
L-Homocysteine <=> Hydrogen sulfide. L-Homocysteine + H2O <=> Hydrogen sulfide + Ammonia + 2-Oxobutanoate (R01283, EC 4.4.1.2). Catalysed by cystathionine gamma-lyase / homocysteine desulfhydrase: mccB.
meso-2,6-Diaminoheptanedioate <=> UDP-N-acetylmuramoyl-L-alanyl-gamma-D-glutamyl-meso-2,6-diaminopimelate. ATP + UDP-N-acetylmuramoyl-L-alanyl-D-glutamate + meso-2,6-Diaminoheptanedioate <=> ADP + Orthophosphate + UDP-N-acetylmuramoyl-L-alanyl-gamma-D-glutamyl-meso-2,6-diaminopimelate (R02788, EC 6.3.2.13). Catalysed by UDP-N-acetylmuramoyl-L-alanyl-D-glutamate--2,6-diaminopimelate ligase: murE (MYRA21_0793).
UDP-N-acetylmuramoyl-L-alanyl-gamma-D-glutamyl-meso-2,6-diaminopimelate <=> UDP-N-acetylmuramoyl-L-alanyl-D-glutamyl-6-carboxy-L-lysyl-D-alanyl-D-alanine. ATP + UDP-N-acetylmuramoyl-L-alanyl-gamma-D-glutamyl-meso-2,6-diaminopimelate + D-Alanyl-D-alanine <=> ADP + Orthophosphate + UDP-N-acetylmuramoyl-L-alanyl-D-glutamyl-6-carboxy-L-lysyl-D-alanyl-D-alanine (R04617, EC 6.3.2.10). Catalysed by Alr-MurF fusion protein: dadX (MYRA21_0874); UDP-N-acetylmuramoyl-tripeptide--D-alanyl-D-alanine ligase: murF (MYRA21_0460).
UDP-N-acetylmuramoyl-L-alanyl-D-glutamyl-6-carboxy-L-lysyl-D-alanyl-D-alanine <=> Undecaprenyl-diphospho-N-acetylmuramoyl-L-alanyl-D-glutamyl-meso-2,6-diaminopimeloyl-D-alanyl-D-alanine. UDP-N-acetylmuramoyl-L-alanyl-D-glutamyl-6-carboxy-L-lysyl-D-alanyl-D-alanine + di-trans,poly-cis-Undecaprenyl phosphate <=> UMP + Undecaprenyl-diphospho-N-acetylmuramoyl-L-alanyl-D-glutamyl-meso-2,6-diaminopimeloyl-D-alanyl-D-alanine (R05630, EC 2.7.8.13). Catalysed by phospho-N-acetylmuramoyl-pentapeptide-transferase: mraY (MYRA21_0792).
Undecaprenyl-diphospho-N-acetylmuramoyl-L-alanyl-D-glutamyl-meso-2,6-diaminopimeloyl-D-alanyl-D-alanine <=> Undecaprenyl-diphospho-N-acetylmuramoyl-(N-acetylglucosamine)-L-alanyl-D-glutamyl-meso-2,6-diaminopimeloyl-D-alanyl-D-alanine. Undecaprenyl-diphospho-N-acetylmuramoyl-L-alanyl-D-glutamyl-meso-2,6-diaminopimeloyl-D-alanyl-D-alanine + UDP-N-acetyl-alpha-D-glucosamine <=> Undecaprenyl-diphospho-N-acetylmuramoyl-(N-acetylglucosamine)-L-alanyl-D-glutamyl-meso-2,6-diaminopimeloyl-D-alanyl-D-alanine + UDP (R05032, EC 2.4.1.227). Catalysed by UDP-N-acetylglucosamine--N-acetylmuramyl-(pentapeptide) pyrophosphoryl-undecaprenol N-acetylglucosamine transferase: murG (MYRA21_0789).
D-Glucuronolactone <=> D-Glucarate. D-Glucuronolactone + NAD+ + 2 H2O <=> D-Glucarate + NADH + H+ (R02957, EC 1.2.1.3). Catalysed by aldehyde dehydrogenase (NAD+): MYRA21_2661.
O-Succinyl-L-homoserine <=> L-Homocysteine. O-Succinyl-L-homoserine + Hydrogen sulfide <=> L-Homocysteine + Succinate (R01288, EC 2.5.1.-). Catalysed by O-succinylhomoserine sulfhydrylase: metZ (MYRA21_1475).
Indole-3-acetaldehyde <=> Indole-3-acetate. Indole-3-acetaldehyde + NAD+ + H2O <=> Indole-3-acetate + NADH + H+ (R02678, EC 1.2.1.3). Catalysed by aldehyde dehydrogenase (NAD+): MYRA21_2661.
L-Formylkynurenine <=> Formylanthranilate. L-Formylkynurenine + H2O <=> Formylanthranilate + L-Alanine (R03936, EC 3.7.1.3). Catalysed by kynureninase: kynU.
Formylanthranilate <=> Anthranilate. Formylanthranilate + H2O <=> Formate + Anthranilate (R00988, EC 3.5.1.9). Catalysed by arylformamidase: MYRA21_1513.
Anthranilate <=> L-Kynurenine. L-Kynurenine + H2O <=> Anthranilate + L-Alanine (R00987, EC 3.7.1.3). Catalysed by kynureninase: kynU.
3-Hydroxyanthranilate <=> Cinnavalininate. 2 3-Hydroxyanthranilate + 4 Oxygen <=> Cinnavalininate + 2 Superoxide + 2 Hydrogen peroxide + 2 H+ (R02670, EC 1.11.1.6). Catalysed by catalase: katB (MYRA21_2170), MYRA21_3668.

The pathway described above: Metabolic pathways - Myroides sp. A21
KEGG pathway myr01100
